One subsystem of AGORA2 Streptococcus oralis Uo5, a genome-scale metabolic model of Streptococcus oralis Uo5, version 2.01: 24 reactions and 29 genes.

reaction | equation | compartment | EC | gene rule | PMID
alcohol dehydrogenase (ethanol) | Ethanol + NAD+ <-> Acetaldehyde + H+ + NADH | cytosol | 1.1.1.1, 1.1.1.71 | (g.3717.peg.1420 or g.3717.peg.699) or (g.3717.peg.1420 or g.3717.peg.699) | -
Enolase | D-Glycerate 2-phosphate <-> H2O + Phosphoenolpyruvate | cytosol | 4.2.1.11 | 927666.3.878_3.peg | -
Pyruvate Kinase | ADP + H+ + Phosphoenolpyruvate -> ATP + Pyruvate | cytosol | 2.7.1.40 | 927666.3.1047_36.peg | -
L-Lactate Dehydrogenase | L-lactate + NAD+ <-> H+ + NADH + Pyruvate | cytosol | 1.1.1.27 | g.3717.peg.1560 or g.3717.peg.1560 | -
fructose-1-phosphate kinase | ATP + D-Fructose 1-phosphate -> ADP + D-Fructose 1,6-bisphosphate + H+ | cytosol | 2.7.1.56 | 927666.3.peg.1203 | -
Fructose-Bisphosphate Aldolase | D-Fructose 1,6-bisphosphate <-> Dihydroxyacetone phosphate + Glyceraldehyde 3-phosphate | cytosol | 4.1.2.13 | 927666.3.1318_5.peg | -
Triose-Phosphate Isomerase | Dihydroxyacetone phosphate <-> Glyceraldehyde 3-phosphate | cytosol | 5.3.1.1 | 927666.3.1341_45.peg | -
glyceraldehyde-3-phosphate dehydrogenase (NADP+) irreversible | Glyceraldehyde 3-phosphate + H2O + NADP+ -> 3-Phospho-D-glycerate + 2 H+ + NADPH | cytosol | - | g.3717.peg.1338 | -
Phosphoglycerate Kinase | 3-Phospho-D-glycerate + ATP <-> 3-Phospho-D-glyceroyl phosphate + ADP | cytosol | 2.7.2.3 | 927666.3.313_30.peg | -
Glyceraldehyde-3-Phosphate Dehydrogenase | Glyceraldehyde 3-phosphate + NAD+ + phosphate <-> 3-Phospho-D-glyceroyl phosphate + H+ + NADH | cytosol | 1.2.1.12, 1.2.1.59 | 927666.3.161_11.peg | -
D-Glyceraldehyde-3-phosphate:NADP+ oxidoreductase(phosphorylating) | Glyceraldehyde 3-phosphate + NADP+ + phosphate <-> 3-Phospho-D-glyceroyl phosphate + H+ + NADPH | cytosol | 1.2.1.13, 1.2.1.59 | 927666.3.870_12.peg | -
Phosphoglycerate Mutase | D-Glycerate 2-phosphate <-> 3-Phospho-D-glycerate | cytosol | 5.4.2.1, 5.4.2.11, 5.4.2.12 | 927666.3.514_33.peg | -
aldose 1-epimerase (glucose), reversible | beta D-glucose <-> D-glucose | cytosol | 5.1.3.3 | g.3717.peg.1028 | -
Hexokinase (D-Glucose:ATP) | ATP + D-glucose -> ADP + D-Glucose 6-phosphate + H+ | cytosol | 2.7.1.1, 2.7.1.2 | 927666.3.peg.612 | -
alpha-D-Glucose 6-phosphate ketol-isomerase | D-Glucose 6-phosphate <-> beta-D-glucose 6-phosphate | cytosol | 5.3.1.9 | g.3717.peg.717 | -
beta-D-Glucose 6-phosphate ketol-isomerase | beta-D-glucose 6-phosphate <-> D-Fructose 6-phosphate | cytosol | 5.3.1.9 | g.3717.peg.717 | -
Phosphofructokinase | ATP + D-Fructose 6-phosphate -> ADP + D-Fructose 1,6-bisphosphate + H+ | cytosol | 2.7.1.11 | 927666.3.1048_22.peg | -
Glucose-6-Phosphate Isomerase | D-Glucose 6-phosphate <-> D-Fructose 6-phosphate | cytosol | 5.3.1.9 | 927666.3.126_27.peg | -
Phosphoglucomutase | D-Glucose 1-phosphate <-> D-Glucose 6-phosphate | cytosol | 5.4.2.2, 5.4.2.5, 5.4.2.8 | g.3717.peg.1779 | -
glucose-1-phosphate adenylyltransferase | ATP + D-Glucose 1-phosphate + H+ -> ADP alpha-D-glucoside(2-) + Diphosphate | cytosol | 2.7.7.27 | g.3717.peg.1825 and g.3717.peg.1603 | -
ATPD-glucose 6-phosphotransferase | ATP + beta D-glucose -> ADP + beta-D-glucose 6-phosphate + H+ | cytosol | 2.7.1.1 | g.3717.peg.1037 | -
pyruvate dehydrogenase (dihydrolipoamide) reversible | S-Acetyldihydrolipoamide + CoA <-> Acetyl-CoA + dihydrolipoamide | cytosol | 2.3.1.12 | g.3717.peg.1115 | -
pyruvate dehydrogenase (dihydrolipoamide dehydrogenase) | dihydrolipoamide + NAD+ -> H+ + lipoamide + NADH | cytosol | 1.8.1.4 | g.3717.peg.1684 or g.3717.peg.994 | -
Phosphofructokinase | ATP + D-Tagatose 6-phosphate -> ADP + H+ + D-Tagatose 1,6-biphosphate | cytosol | 2.7.1.11 | (g.3717.peg.795 and g.3717.peg.1038) or g.3717.peg.732 or g.3717.peg.1189 | -

Subsystem: Glycolysis/gluconeogenesis